One subsystem of 61647.65 (emmamglass/ProbioticsAndWomensHealth), a genome-scale metabolic model of Pluralibacter gergoviae: 15 reactions and 29 genes.
The model file names no subsystems; reactions are grouped by the subsystem or pathway that their identifiers have in BiGG, VMH, KEGG or MetaCyc, so a group may be only a fragment of its pathway.
Identifiers like pge:LG71_16010 are KEGG genes, often of other species, which seem to stand in for this genome's matching genes.

1. RXN-2962, EC 1.-.-.-, 1.1.1.284
   S-(Hydroxymethyl)glutathione + NAD ⇌ S-Formylglutathione + NADH + H+  (cytosol)
   Genes: pge:LG71_16010 or ecle:ECNIH2_24470

2. S-FORMYLGLUTATHIONE-HYDROLASE-RXN, EC 3.1.2.12
   H2O + S-Formylglutathione ⇌ GSH + Formate + H+  (cytosol)
   Genes: pge:LG71_12480 or ecle:ECNIH2_19505

3. Formate dehydrogenase (NADP+), EC 1.17.1.10, 1.2.1.43
   NADP + Formate → NADPH + CO2  (cytosol)
   Genes: toc:Toce_0785 or dgi:Desgi_2136 or mca:MCA0770 or chy:CHY_0733 or dal:Dalk_2596 or gur:Gura_3639

4. rxn07849, EC 1.2.99.5
   Formylmethanofuran + H2O ⇌ Methanofuran + Formate  (cytosol)
   Genes: afu:AF_0433

5. Hydrogen:Coenzyme F420 Oxidoreductase, EC 1.12.98.1
   Coenzyme F420 + H2 + H+ ⇌ Reduced coenzyme F420  (cytosol)
   Genes: dfo:Dform_00936

6. Sulfopyruvate Carboxy-Lyase, EC 4.1.1.79
   3-Sulfopyruvate + H+ → Sulfoacetaldehyde + CO2  (cytosol)
   Genes: meth:MBMB1_1727

7. 5,10-methylenetetrahydromethanopterin:glycine hydroxymethyltransferase, EC 2.1.2.-, 2.1.2.1
   H4MPT + L-Serine ⇌ 5,10-Methylenetetrahydromethanopterin + H2O + Glycine  (cytosol)
   Genes: pge:LG71_22485 or pge:LG71_10825 or aji:C0Z10_10315

8. carbon-monoxide,water:ferredoxin oxidoreductase, EC 1.2.7.4
   CO2 + 3 H+ + Reducedferredoxin ⇌ CO + H2O + Oxidizedferredoxin  (cytosol)
   Genes: cthm:CFE_0172 or dde:Dde_0476 or sted:SPTER_01620 or shal:SHALO_1293

9. Fructose-Bisphosphate Aldolase, Putative, EC 4.1.2.13
   Glycerone-phosphate + Glyceraldehyde3-phosphate ⇌ D-fructose-1,6-bisphosphate  (cytosol)
   Genes: pge:LG71_12830 or pge:LG71_08710

10. Fructose-1,6-Bisphosphatase, Putative / D-Fructose-1,6-Bisphosphate 1-Phosphohydrolase, Putative / Fbpase, Putative, EC 3.1.3.11
   H2O + D-fructose-1,6-bisphosphate ⇌ Phosphate + D-fructose-6-phosphate  (cytosol)
   Genes: pge:LG71_00275 or pge:LG71_03650

11. Phosphofructokinase, EC 2.7.1.11
   ATP + D-fructose-6-phosphate ⇌ ADP + H+ + D-fructose-1,6-bisphosphate  (cytosol)
   Genes: pge:LG71_04645

12. D-Arabino-Hex-3-Ulose-6-Phosphate Isomerase, EC 5.3.1.27
   D-arabino-6-Phospho-hex-3-ulose ⇌ D-fructose-6-phosphate  (cytosol)
   Genes: pge:LG71_08970

13. L-glutamate:coenzyme gamma-F420-2 (ADP-forming), EC 6.3.2.32
   ATP + L-Glutamate + Coenzyme F420 → 5-O-({[(2S)-1-{[(1S)-1-carboxylato-4-{[(1S)-1-carboxylato-4-{[(1S)-1,3-dicarboxylatopropyl]amino}-4-oxobutyl]amino}-4-oxobutyl]amino}-1-oxopropan-2-yl]oxy}phosphinato)-1-deoxy-1-(8-hydroxy-2,4-dioxo-2H-pyrimido[4,5-b]quinolin-3-id-10(4H)-yl)-D-ribitol + ADP + Phosphate + H+  (cytosol)
   Genes: cman:A9D14_02485

14. Coenzyme B:coenzyme M:methanophenazine oxidoreductase, EC 1.8.98.1
   CoM-S-S-CoB + Dihydromethanophenazine ⇌ HTP + Methanophenazine + CoM  (cytosol)
   Genes: pom:MED152_03265

15. (2S)-Lactyl-2-Diphospho-5'-Guanosine:7,8-Didemethyl-8-Hydroxy-5-Deazariboflavin Lactylphosphotransferase, EC 2.7.8.28
   7,8-didemethyl-8-hydroxy-5-deazariboflavin + lactyl-(2)-diphospho-(5')-guanosine → 10-[(2S,3S,4R)-5-{[(1S)-1-carboxylatoethyl phosphonato]oxy}-2,3,4-trihydroxypentyl]-8-hydroxy- 2,4-dioxo-2H,3H,4H,10H-pyrimido[4,5-b]quinolin-3-ide + H+ + GMP  (cytosol)
   Genes: spho:C3E99_13155

Subsystem: Methane metabolism